One subsystem of blankName (saracardoso/Metabolic_Models), a genome-scale metabolic model of Homo sapiens: 30 reactions and 6 genes.

1. MAR02152, EC 2.3.1.85, 2.3.1.179
   acetyl-[ACP] + H+ + malonyl-[ACP] -> [ACP] + acetoacetyl-[ACP] + CO2  (cytosol)
   Genes: OXSM or FASN
   Evidence: PMID 11750882, 4452359, 6137188, 7567999, 7834997, 8962082
   KEGG R04355; MetaNetX MNXR100912 Closed in the default model.

2. MAR02153, EC 2.3.1.85, 2.3.1.86, 1.1.1.100
   acetoacetyl-[ACP] + H+ + NADPH -> (R)-3-hydroxybutanoyl-[ACP] + NADP+  (cytosol)
   Genes: FASN
   Evidence: PMID 11750882, 4452359, 6137188, 7567999, 7834997, 8962082
   KEGG R04533; MetaNetX MNXR94951 Closed in the default model.

3. MAR02154, EC 2.3.1.85, 4.2.1.59
   (R)-3-hydroxybutanoyl-[ACP] -> but-2-enoyl-[ACP] + H2O  (cytosol)
   Genes: FASN
   Evidence: PMID 6137188, 8962082
   KEGG R04428; MetaNetX MNXR94886 Closed in the default model.

4. MAR02155, EC 2.1.3.85, 1.3.1.39
   but-2-enoyl-[ACP] + H+ + NADPH -> butyryl-[ACP] + NADP+  (cytosol)
   Genes: PECR or MECR or FASN
   KEGG R04430; MetaNetX MNXR108884 Closed in the default model.

5. MAR02156, EC 2.3.1.85, 2.3.1.41, 2.3.1.179
   butyryl-[ACP] + H+ + malonyl-[ACP] -> [ACP] + 3-oxohexanoyl-[ACP] + CO2  (cytosol)
   Genes: OXSM or FASN
   Evidence: PMID 11750882, 4452359, 6137188, 7567999, 7834997, 8962082
   KEGG R04952; MetaNetX MNXR109245 Closed in the default model.

6. MAR02157, EC 2.3.1.85, 2.3.1.86, 1.1.1.100
   3-oxohexanoyl-[ACP] + H+ + NADPH -> D-3-hydroxyhexanoyl-[ACP] + NADP+  (cytosol)
   Genes: FASN
   Evidence: PMID 11750882, 4452359, 6137188, 7567999, 7834997, 8962082
   KEGG R04953; MetaNetX MNXR94952 Closed in the default model.

7. MAR02158, EC 2.3.1.85, 4.2.1.59
   D-3-hydroxyhexanoyl-[ACP] -> (2E)-hexenoyl-[ACP] + H2O  (cytosol)
   Genes: FASN
   Evidence: PMID 7567999
   KEGG R04954; MetaNetX MNXR94887 Closed in the default model.

8. MAR02159, EC 2.3.1.85, 1.3.1.39
   (2E)-hexenoyl-[ACP] + H+ + NADPH -> hexanoyl-[ACP] + NADP+  (cytosol)
   Genes: FASN
   Evidence: PMID 7567999
   Rhea 41833, 41832; KEGG R04956; MetaNetX MNXR109247 Closed in the default model.

9. MAR02160, EC 2.3.1.85, 2.3.1.41, 2.3.1.179
   H+ + hexanoyl-[ACP] + malonyl-[ACP] -> [ACP] + 3-oxooctanoyl-[ACP] + CO2  (cytosol)
   Genes: OXSM or FASN
   Evidence: PMID 11750882, 4452359, 6137188, 7567999, 7834997, 8962082
   KEGG R04957; MetaNetX MNXR109248 Closed in the default model.

10. MAR02161, EC 2.3.1.85, 2.3.1.86, 1.1.1.100
   3-oxooctanoyl-[ACP] + H+ + NADPH -> (R)-3-hydroxyoctanoyl-[ACP] + NADP+  (cytosol)
   Genes: FASN
   Evidence: PMID 11750882, 4452359, 6137188, 7567999, 7834997, 8962082
   KEGG R04536; MetaNetX MNXR94953 Closed in the default model.

11. MAR02162, EC 2.3.1.85, 4.2.1.59
   (R)-3-hydroxyoctanoyl-[ACP] -> (2E)-octenoyl-[ACP] + H2O  (cytosol)
   Genes: FASN
   Evidence: PMID 7567999
   KEGG R04537; MetaNetX MNXR94888 Closed in the default model.

12. MAR02163, EC 2.3.1.85, 1.3.1.39
   (2E)-octenoyl-[ACP] + H+ + NADPH -> NADP+ + octanoyl-[ACP]  (cytosol)
   Genes: FASN
   Evidence: PMID 7567999
   Rhea 41849, 41848; KEGG R04959; MetaNetX MNXR109250 Closed in the default model.

13. MAR02164, EC 2.3.1.85, 2.3.1.41, 2.3.1.179
   H+ + malonyl-[ACP] + octanoyl-[ACP] -> [ACP] + 3-oxodecanoyl-[ACP] + CO2  (cytosol)
   Genes: OXSM or FASN
   Evidence: PMID 11750882, 4452359, 6137188, 7567999, 7834997, 8962082
   KEGG R04960; MetaNetX MNXR109251 Closed in the default model.

14. MAR02165, EC 2.3.1.85, 2.3.1.86, 1.1.1.100
   3-oxodecanoyl-[ACP] + H+ + NADPH -> (R)-3-hydroxydecanoyl-[ACP] + NADP+  (cytosol)
   Genes: FASN
   Evidence: PMID 11750882, 4452359, 6137188, 7567999, 7834997, 8962082
   KEGG R04534; MetaNetX MNXR94941 Closed in the default model.

15. MAR02166, EC 2.3.1.85, 4.2.1.59
   (R)-3-hydroxydecanoyl-[ACP] -> (2E)-decenoyl-[ACP] + H2O  (cytosol)
   Genes: FASN
   Evidence: PMID 7567999
   KEGG R04535; MetaNetX MNXR94876 Closed in the default model.

16. MAR02167, EC 2.3.1.85, 1.3.1.39
   (2E)-decenoyl-[ACP] + H+ + NADPH -> decanoyl-[ACP] + NADP+  (cytosol)
   Genes: FASN
   Evidence: PMID 7567999
   Rhea 41865, 41864; KEGG R04962; MetaNetX MNXR109253 Closed in the default model.

17. MAR02168, EC 2.3.1.85, 2.3.1.41, 2.3.1.179
   decanoyl-[ACP] + H+ + malonyl-[ACP] -> [ACP] + 3-oxododecanoyl-[ACP] + CO2  (cytosol)
   Genes: OXSM or FASN
   Evidence: PMID 11750882, 4452359, 6137188, 7567999, 7834997, 8962082
   KEGG R04963; MetaNetX MNXR109254 Closed in the default model.

18. MAR02169, EC 2.3.1.85, 2.3.1.86, 1.1.1.100
   3-oxododecanoyl-[ACP] + H+ + NADPH -> D-3-hydroxydodecanoyl-[ACP] + NADP+  (cytosol)
   Genes: FASN
   Evidence: PMID 11750882, 4452359, 6137188, 7567999, 7834997, 8962082
   KEGG R04964; MetaNetX MNXR94942 Closed in the default model.

19. MAR02170, EC 2.3.1.85, 4.2.1.59
   D-3-hydroxydodecanoyl-[ACP] -> (2E)-dodecenoyl-[ACP] + H2O  (cytosol)
   Genes: FASN
   Evidence: PMID 7567999
   KEGG R04965; MetaNetX MNXR94877 Closed in the default model.

20. MAR02171, EC 2.3.1.85, 1.3.1.39
   (2E)-dodecenoyl-[ACP] + H+ + NADPH -> dodecanoyl-[ACP] + NADP+  (cytosol)
   Genes: FASN
   Evidence: PMID 7567999
   Rhea 41881, 41880; KEGG R04725; MetaNetX MNXR109081 Closed in the default model.

21. MAR02173, EC 2.3.1.85, 2.3.1.41, 2.3.1.179
   dodecanoyl-[ACP] + H+ + malonyl-[ACP] -> [ACP] + 3-oxotetradecanoyl-[ACP] + CO2  (cytosol)
   Genes: OXSM or FASN
   Evidence: PMID 11750882, 4452359, 6137188, 7567999, 7834997, 8962082
   KEGG R04726; MetaNetX MNXR109082 Closed in the default model.

22. MAR02174, EC 2.3.1.85, 2.3.1.86, 1.1.1.100
   3-oxotetradecanoyl-[ACP] + H+ + NADPH -> HMA + NADP+  (cytosol)
   Genes: FASN
   Evidence: PMID 11750882, 4452359, 6137188, 7567999, 7834997, 8962082
   KEGG R04566; MetaNetX MNXR94944 Closed in the default model.

23. MAR02175, EC 2.3.1.85, 4.2.1.59
   HMA -> (2E)-tetradecenoyl-[ACP] + H2O  (cytosol)
   Genes: FASN
   Evidence: PMID 7567999
   KEGG R04568; MetaNetX MNXR94879 Closed in the default model.

24. MAR02176, EC 2.3.1.85, 1.3.1.39
   (2E)-tetradecenoyl-[ACP] + H+ + NADPH -> NADP+ + tetradecanoyl-[ACP]  (cytosol)
   Genes: FASN
   Evidence: PMID 7567999
   Rhea 41897, 41896; KEGG R04967; MetaNetX MNXR109256 Closed in the default model.

25. MAR02178, EC 2.3.1.85, 2.3.1.41, 2.3.1.179
   H+ + malonyl-[ACP] + tetradecanoyl-[ACP] -> [ACP] + 3-oxohexadecanoyl-[ACP] + CO2  (cytosol)
   Genes: OXSM or FASN
   Evidence: PMID 11750882, 4452359, 6137188, 7567999, 7834997, 8962082
   KEGG R04968; MetaNetX MNXR109257 Closed in the default model.

26. MAR02179, EC 2.3.1.85, 2.3.1.86, 1.1.1.100
   3-oxohexadecanoyl-[ACP] + H+ + NADPH -> (R)-3-hydroxypalmitoyl-[ACP] + NADP+  (cytosol)
   Genes: FASN
   Evidence: PMID 11750882, 4452359, 6137188, 7567999, 7834997, 8962082
   KEGG R04543; MetaNetX MNXR94946 Closed in the default model.

27. MAR02180, EC 2.3.1.85, 4.2.1.59
   (R)-3-hydroxypalmitoyl-[ACP] -> (2E)-hexadecenoyl-[ACP] + H2O  (cytosol)
   Genes: FASN
   Evidence: PMID 7567999
   KEGG R04544; MetaNetX MNXR94881 Closed in the default model.

28. MAR02181, EC 2.3.1.85, 1.3.1.39
   (2E)-hexadecenoyl-[ACP] + H+ + NADPH -> hexadecanoyl-[ACP] + NADP+  (cytosol)
   Genes: FASN
   Evidence: PMID 7567999
   Rhea 41913, 41912; KEGG R04970; MetaNetX MNXR109259 Closed in the default model.

29. MAR04156, EC 6.4.1.2
   acetyl-CoA + ATP + HCO3- -> ADP + H+ + malonyl-CoA + Pi  (cytosol)
   Genes: ACACB or ACACA
   Evidence: PMID 7732023, 16854592, 18455495, 10677481, 16721829, 17126822, 235695, 24055, 6116153, 6116159, 6116163, 6138355, 7732023, 9099716
   Rhea 11309, 11308; KEGG R00742; MetaNetX MNXR95219

30. MAR04295, EC 6.4.1.2
   acetyl-CoA + ATP + HCO3- -> ADP + H+ + malonyl-CoA + Pi  (mitochondria)
   Genes: ACACB
   Evidence: PMID 10677481, 16721829, 17126822, 235695, 24055, 6116153, 6116159, 6116163, 6138355, 7732023, 9099716
   Rhea 11309, 11308; KEGG R00742; MetaNetX MNXR95219 Closed in the default model.

Subsystem: Fatty acid biosynthesis (even-chain)